iCN718 strain model 497978.4: Valine, leucine and isoleucine biosynthesis
Organism: Acinetobacter baumannii strain 497978.4
14 reactions and 15 genes.

1. Leucine transaminase, EC 2.6.1.42, 2.6.1.6, 2.6.1.67
   2-Oxoglutarate + L-Leucine ⇌ 4-Methyl-2-oxopentanoate + L-Glutamate  (cytosol)
   Genes: ABAYE0577

2. Isoleucine transaminase, EC 2.6.1.42
   2-Oxoglutarate + L-Isoleucine ⇌ (S)-3-Methyl-2-oxopentanoate + L-Glutamate  (cytosol)
   Genes: ABAYE0577

3. Ketol-acid reductoisomerase (2,3-dihydroxy-3-methylbutanoate), EC 1.1.1.383, 1.1.1.86
   (S)-2-Acetolactate + H+ + Nicotinamide adenine dinucleotide phosphate - reduced → (R)-2,3-Dihydroxy-3-methylbutanoate + Nicotinamide adenine dinucleotide phosphate  (cytosol)
   Genes: ABAYE3238

4. Dihydroxy-acid dehydratase (2,3-dihydroxy-3-methylbutanoate), EC 4.2.1.9
   (R)-2,3-Dihydroxy-3-methylbutanoate → 3-Methyl-2-oxobutanoate + H2O  (cytosol)
   Genes: ABAYE0023 or ABAYE1724 or ABAYE1781

5. 2-isopropylmalate synthase, EC 2.3.3.13
   3-Methyl-2-oxobutanoate + Acetyl-CoA + H2O ⇌ 3-Carboxy-3-hydroxy-4-methylpentanoate + Coenzyme A + H+  (cytosol)
   Genes: ABAYE3292

6. IP3DH
   3-Carboxy-3-hydroxy-4-methylpentanoate ⇌ 3-Carboxy-2-hydroxy-4-methylpentanoate + H2O  (cytosol)
   Genes: ABAYE3359 and ABAYE3360

7. 3-isopropylmalate dehydrogenase, EC 1.1.1.85
   3-Carboxy-2-hydroxy-4-methylpentanoate + Nicotinamide adenine dinucleotide → 3-Carboxy-4-methyl-2-oxopentanoate + H+ + Nicotinamide adenine dinucleotide - reduced  (cytosol)
   Genes: ABAYE3357

8. 2-Oxo-4-methyl-3-carboxypentanoate decarboxylation, EC 1.1.1.85
   3-Carboxy-4-methyl-2-oxopentanoate + H+ → 4-Methyl-2-oxopentanoate + CO2  (cytosol)

9. 2-aceto-2-hydroxybutanoate synthase, EC 2.2.1.6
   2-Oxobutanoate + H+ + Pyruvate → (S)-2-Aceto-2-hydroxybutanoate + CO2  (cytosol)
   Genes: ABAYE2836 or (ABAYE3239 and ABAYE3240)

10. Ketol-acid reductoisomerase (2-Acetolactate), EC 1.1.1.86
   (S)-2-Aceto-2-hydroxybutanoate + H+ + Nicotinamide adenine dinucleotide phosphate - reduced → (R)-2,3-Dihydroxy-3-methylpentanoate + Nicotinamide adenine dinucleotide phosphate  (cytosol)
   Genes: ABAYE3238

11. Dihydroxy-acid dehydratase (2,3-dihydroxy-3-methylpentanoate), EC 4.2.1.9
   (R)-2,3-Dihydroxy-3-methylpentanoate → (S)-3-Methyl-2-oxopentanoate + H2O  (cytosol)
   Genes: ABAYE0023 or ABAYE1724 or ABAYE1781

12. Leucyl-tRNA synthetase, EC 6.1.1.4
   ATP C10H12N5O13P3 + L-Leucine + TRNA(Leu) → AMP C10H12N5O7P + L-Leucyl-tRNA(Leu) + Diphosphate  (cytosol)
   Genes: ABAYE3244

13. Valyl-tRNA synthetase, EC 6.1.1.9
   ATP C10H12N5O13P3 + TRNA(Val) + L-Valine → AMP C10H12N5O7P + Diphosphate + L-Valyl-tRNA(Val)  (cytosol)
   Genes: ABAYE0740

14. Isoleucyl-tRNA synthetase, EC 6.1.1.5
   ATP C10H12N5O13P3 + L-Isoleucine + TRNA(Ile) → AMP C10H12N5O7P + L-Isoleucyl-tRNA(Ile) + Diphosphate  (cytosol)
   Genes: ABAYE3852

Genes: ABAYE3292, ABAYE0577, ABAYE3238, ABAYE0023, ABAYE1724, ABAYE1781, ABAYE2836, ABAYE3239, ABAYE3240, ABAYE3357, ABAYE3244, ABAYE0740, ABAYE3852, ABAYE3359, ABAYE3360